One subsystem of AGORA 1.03 Lactobacillus delbrueckii subsp. bulgaricus ATCC BAA-365, a genome-scale metabolic model of Lactobacillus delbrueckii subsp. bulgaricus ATCC BAA-365: 7 reactions and 11 genes.

1. Alanine Racemase, EC 5.1.1.1
   L-alanine ⇌ D-alanine  (cytosol)
   Genes: 321956.5.peg.281

2. D-alanine--D-alanine ligase (EC 6.3.2.4)
   2 D-alanine + ATP → ADP + D-Alanyl-D-alanine + H+ + phosphate  (cytosol)
   Genes: 321956.5.peg.144

3. Asparagine Synthase (Glutamine-Hydrolysing), EC 6.3.5.4
   L-aspartate(1-) + ATP + L-glutamine + H2O → AMP + L-asparagine + L-glutamate(1-) + H+ + Diphosphate  (cytosol)
   Genes: 321956.5.peg.164 or 321956.7.peg.833 or 321956.7.peg.834

4. L-Asparagine Amidohydrolase / Cyanoamino Acid Metabolism / Nitrogen Metabolism Ec:3.5.1.1 Ec:3.5.1.38
   L-asparagine + H2O → L-aspartate(1-) + Ammonium  (cytosol)
   Genes: 321956.7.peg.275

5. asparagine synthetase, EC 6.3.1.1, 6.3.5.4
   L-aspartate(1-) + ATP + Ammonium → AMP + L-asparagine + H+ + Diphosphate  (cytosol)
   Genes: 321956.5.peg.957

6. L-aspartase, EC 4.3.1.1
   L-aspartate(1-) → Fumarate + Ammonium  (cytosol)
   Genes: 321956.5.peg.1088 or 321956.5.peg.1402

7. Aspartate Transaminase, EC 2.6.1.1
   2-Oxoglutarate + L-aspartate(1-) ⇌ L-glutamate(1-) + Oxaloacetate  (cytosol)
   Genes: 321956.5.peg.1380 or 321956.5.peg.656

Genes: 321956.5.peg.144, 321956.5.peg.281, 321956.5.peg.164, 321956.7.peg.833, 321956.7.peg.834, 321956.5.peg.957, 321956.5.peg.1088, 321956.5.peg.1402, 321956.5.peg.1380, 321956.5.peg.656, 321956.7.peg.275

Subsystem: Alanine and aspartate metabolism